One subsystem of AGORA2 Escherichia coli O104 H4 str 11 02030, a genome-scale metabolic model of Escherichia coli O104 H4 str 11 02030, version 2.01: 33 reactions and 40 genes.

- 3-hydroxycinnamic acid + H+ + NADH + O2 => 2,3-dihydroxicinnamic acid + H2O + NAD+ in the cytosol. 3-hydroxycinnamate hydroxylase (EC 1.14.13.-), encoded by BAE56_RS18135.
- 2,3-dihydroxicinnamic acid + O2 => H+ + 2-hydroxy-6-ketononatrienedioate in the cytosol. 2,3-dihydroxycinnamate 1,2-dioxygenase (EC 1.13.11.16), encoded by BAE56_RS18140.
- H2O + 2-hydroxy-6-ketononatrienedioate => Fumarate + H+ + 2-Oxopent-4-enoate in the cytosol. 2-hydroxy-6-ketononotrienedioate hydrolase (EC 3.7.1.14), encoded by BAE56_RS18145.
- H2O + 2-Oxopent-4-enoate => 4-Hydroxy-2-oxopentanoate in the cytosol. 2-oxopent-4-enoate hydratase (EC 4.2.1.80), encoded by WP_000160720.1 or BAE56_RS18150.
- 4-Hydroxy-2-oxopentanoate => Acetaldehyde + Pyruvate in the cytosol. 4-hydroxy-2-oxopentanoate aldolase (EC 4.1.3.39), encoded by (WP_001013499.1 or BAE56_RS18160) or (WP_001013499.1 or BAE56_RS18160).
- 3-(3-hydroxy-phenyl)propionate + H+ + NADH + O2 => 3-(2,3-Dihydroxyphenyl)propanoate + H2O + NAD+ in the cytosol. 3-(3-hydroxy-phenyl)propionate hydroxylase (EC 1.14.13.-), encoded by BAE56_RS18135.
- 3-(2,3-Dihydroxyphenyl)propanoate + O2 => H+ + 2-Hydroxy-6-oxonona-2,4-diene-1,9-dioate in the cytosol. 2,3-dihydroxypheylpropionate 1,2-dioxygenase (EC 1.13.11.16), encoded by BAE56_RS18140.
- H2O + 2-Hydroxy-6-oxonona-2,4-diene-1,9-dioate => H+ + 2-Oxopent-4-enoate + Succinate in the cytosol. 2-hydroxy-6-ketonona-2,4-dienedioic acid hydrolase (EC 3.7.1.-), encoded by BAE56_RS18145.
- trans-Cinnamate + H+ + NADH + O2 => cis-3-(3-carboxyethenyl)-3,5-cyclohexadiene-1,2-diol + NAD+ in the cytosol. Cinnamate dioxygenase (EC 1.14.12.19, 1.14.12.-), encoded by BAE56_RS04265 or BAE56_RS04270.
- cis-3-(3-carboxyethenyl)-3,5-cyclohexadiene-1,2-diol + NAD+ => 2,3-dihydroxicinnamic acid + H+ + NADH in the cytosol. 2,3-dihydroxycinnamate dehydrogenase (EC 1.3.1.87), encoded by BAE56_RS04280.
- D-Erythrose 4-phosphate + H2O + Phosphoenolpyruvate => 2-Dehydro-3-deoxy-D-arabino-heptonate 7-phosphate + phosphate in the cytosol. 3-deoxy-D-arabino-heptulosonate 7-phosphate synthetase (EC 4.1.2.15), encoded by unknown genes and (BAE56_RS04610 or BAE56_RS20545 or BAE56_RS26315).
- 2-Dehydro-3-deoxy-D-arabino-heptonate 7-phosphate => 3-Dehydroquinate + phosphate in the cytosol. 3-dehydroquinate synthase (EC 4.2.3.4), encoded by BAE56_RS09035 or WP_000439846.1.
- 3-Dehydroquinate => 3-Dehydroshikimate + H2O in the cytosol. 3-dehydroquinate dehydratase, irreversible (EC 4.2.1.10), encoded by BAE56_RS26250.
- 3-Dehydroshikimate + H+ + NADPH <=> NADP+ + Shikimate in the cytosol. shikimate dehydrogenase (EC 1.1.1.25), encoded by BAE56_RS08555 or BAE56_RS26245 or WP_000727834.1 or WP_000451211.1 or WP_000383460.1.
- NAD+ + Shikimate <=> 3-Dehydroshikimate + H+ + NADH in the cytosol. shikimate:NAD+ 3-oxidoreductase, encoded by WP_000383460.1.
- ATP + Shikimate => ADP + H+ + Shikimate 5-phosphate in the cytosol. shikimate kinase (EC 2.7.1.71), encoded by 1240768.3.1812_1.peg.
- Phosphoenolpyruvate + Shikimate 5-phosphate <=> 5-O-(1-Carboxyvinyl)-3-phosphoshikimate + phosphate in the cytosol. 3-phosphoshikimate 1-carboxyvinyltransferase (EC 2.5.1.19), encoded by 1240768.3.4344_6.peg.
- 5-O-(1-Carboxyvinyl)-3-phosphoshikimate => chorismate + phosphate in the cytosol. chorismate synthase (EC 4.2.3.5), encoded by 1240768.3.618_9.peg.
- chorismate => Prephenate in the cytosol. chorismate mutase (EC 5.4.99.5), encoded by 1240768.3.3770_10.peg or 1240768.3.908_10_13.peg or 1240768.3.909_10_23.peg.
- L-Arogenate + 2-Oxoglutarate <=> L-glutamate + Prephenate in the cytosol. L-arogenate aminotransferase, encoded by WP_001297164.1 or BAE56_RS07505.
- 2-Oxoglutarate + L-phenylalanine <=> L-glutamate + keto-phenylpyruvate in the cytosol. Phenylalanine Transaminase (EC 2.6.1.1, 2.6.1.42, 2.6.1.5, 2.6.1.57, 2.6.1.58, 2.6.1.9), encoded by 1240768.3.2826_16.peg or 1240768.3.317_20.peg or 1240768.3.3207_21.peg or 1240768.3.4365_21.peg.
- L-Arogenate + Oxaloacetate <=> L-aspartate + Prephenate in the cytosol. L-arogenate:2-oxoglutarate aminotransferase (EC 2.6.1.57), encoded by 1240768.3.2826_16.peg or 1240768.3.317_20.peg or 1240768.3.3207_21.peg or 1240768.3.4365_21.peg.
- H+ + Prephenate => CO2 + H2O + keto-phenylpyruvate in the cytosol. prephenate dehydratase (EC 4.2.1.51), encoded by 1240768.3.908_10_13.peg.
- NADP+ + Quinate <=> 3-Dehydroquinate + H+ + NADPH in the cytosol. L-quinate:NADP+ 3-oxidoreductase, encoded by WP_000383460.1.
- NAD+ + Quinate <=> 3-Dehydroquinate + H+ + NADH in the cytosol. Quinate:NAD+ 5-oxidoreductase, encoded by WP_000383460.1.
- H+ + Melilotate + NADH + O2 => 3-(2,3-Dihydroxyphenyl)propanoate + H2O + NAD+ in the cytosol. Melilotate 3-monooxygenase (EC 1.14.13.4), encoded by BAE56_RS18135.
- H+ + L-phenylalanine => CO2 + 2-phenylethanamine in the cytosol. L-Phenylalanine Carboxy-Lyase (EC 4.1.1.28, 4.1.1.53), encoded by BAE56_RS13535 or WP_001005579.1.
- H+ + NADH + O2 + Phenylpropanoate => cis-3-(3-carboxyethyl)-3,5-cyclohexadiene-1,2-diol + NAD+ in the cytosol. Phenylpropanoate Dioxygenase (EC 1.14.12.19), encoded by BAE56_RS04265 or BAE56_RS04270 or (BAE56_RS04285 and BAE56_RS04275).
- cis-3-(3-carboxyethyl)-3,5-cyclohexadiene-1,2-diol + NAD+ => 3-(2,3-Dihydroxyphenyl)propanoate + H+ + NADH in the cytosol. 2,3-dihydroxyphenylpropionate dehydrogenase (EC 1.3.1.87), encoded by BAE56_RS04280.
- H2O + NAD+ + phenylacetaldehyde => 2 H+ + NADH + phenylacetate in the cytosol. Phenylacetaldehyde:NAD+ Oxidoreductase Phenylalanine Metabolism Styrene Degradation (EC 1.2.1.5), encoded by WP_000138619.1 or BAE56_RS24015.
- ATP + CoA + phenylacetate => AMP + phenylacetyl-CoA(4-) + Diphosphate in the cytosol. Phenylacetate Coenzyme A Ligase (EC 6.2.1.30), encoded by BAE56_RS24080.
- H2O + O2 + phenylacetyl-CoA(4-) => cis-dihydrodiol derivative of phenylacetyl-CoA in the cytosol. predicted multicomponent oxygenase/reductase subunit for phenylacetic acid degradation (EC 1.14.13.149), no gene assigned.
- CoA + cis-dihydrodiol derivative of phenylacetyl-CoA + H2O => Acetyl-CoA + 3-hydroxyadipyl-CoA in the cytosol. Beta-ketoadipyl-CoA thiolase (EC 2.3.1.16), no gene assigned.

Subsystem: Phenylalanine metabolism